One subsystem of MGYG000311580.gff (ParkinsonLab/ChickenGIT_modeling), a genome-scale metabolic model of an organism or community that the file does not name: 6 reactions and 2 genes.

- ATP + Glucose-1-phosphate <=> PPi + ADPglucose in the cytosol. ATP:alpha-D-glucose-1-phosphate adenylyltransferase (EC 2.7.7.27), encoded by MGYG000311580_22_37839_36754.
- Glucose-1-phosphate <=> D-glucose-6-phosphate in the cytosol. alpha-D-Glucose 1-phosphate 1,6-phosphomutase (EC 5.4.2.2, 2.7.5.1), encoded by MGYG000311580_1_177042_178574.
- Ribose 1-phosphate <=> ribose-5-phosphate in the cytosol. D-Ribose 1,5-phosphomutase (EC 5.4.2.2, 2.7.5.1), encoded by MGYG000311580_1_177042_178574.
- alpha-D-Hexose 1-phosphate <=> alpha-D-Hexose 6-phosphate in the cytosol. alpha-D-Hexose 1-phosphate 1,6-phosphomutase (EC 5.4.2.2, 2.7.5.1), encoded by MGYG000311580_1_177042_178574.
- Glucose-1-phosphate <=> beta-D-Glucose 6-phosphate in the cytosol. alpha-D-glucose 1,6-phosphomutase (EC 5.4.2.2, 2.7.5.1), encoded by MGYG000311580_1_177042_178574.
- Ribose 1-phosphate <=> alpha-D-Ribose 5-phosphate in the cytosol. D-Ribose 1,5-phosphomutase (EC 5.4.2.2, 2.7.5.1), encoded by MGYG000311580_1_177042_178574.

Subsystem: glucosylglycerol biosynthesis